ST32122_grampos_2022gapclosed (jeremymchacon/comets_protocols): Exchange and demand reactions
Organism: an organism or community that the file does not name
266 reactions.

Boundary reactions, extracellular space, leaves the system: (S)-Propane-1,2-diol; D-Glucose; 2',3'-Cyclic AMP; 2',3'-Cyclic CMP; 2',3'-Cyclic GMP; 2',3'-Cyclic UMP; 2 Hydroxymethyl phenol; 2-Phosphoglycolate; L-Leucine; 3'-AMP; 3'-cmp; 3'-GMP; 3 Hydroxyphenylacetic acid; 3-Methylbutanoic acid; 3-Oxoadipate; 3'-UMP; 4-Hydroxybenzaldehyde; 4-Hydroxybenzoate; L-Alanine; 5-Dehydro-D-gluconate; Dextrin; Starch; L-Arabinose; Alpha-L-Arabinan (3 subunits); L Arabinitol; 4-Aminobutanoate; Acetaldehyde; N-Acetyl-D-glucosamine; Acetate; Choline; N-Acetylneuraminate; R Acetoin; Acetyl-cystine-bimane; Adenosine; Inosine; Adenine; Acetamide; 2-Oxoglutarate; L-Malate; D-Alanyl-D-alanine; L-Asparagine; D-Alanine; L-Glutamine; Glycine; L-Serine; L-Threonine; L-Arginine; Allantoin; AMP; Cys-Gly; Maltose; Maltotriose; D Arabinose; Arbutin; L-Lysine; Ornithine; L-Ascorbate; L-Aspartate; Arsenite; Arsenate; L-Proline; Beta-Alanine; Cellobiose; Methanol; Bimane; Butanesulfonate; Butanesulfonate; Butyrate (n-C4:0); Benzoate; Cellulose (n=4 repeating units); Citrate; Succinate; Formate; Oxalate; CMP; Carbon monoxide; L-Carnitine; Cytosine; Crotonobetaine; Cu+; Cyanate; L-Glutamate; Diacetyl; Deoxyadenosine; DAMP; Decanoate (n-C10:0); DCMP; Deoxycytidine; 2-Dehydro-3-deoxy-D-gluconate; DGMP; Deoxyguanosine; D-Lactate; Deoxyribose; D-Serine; DTMP; Celluose (n=500 repeating units, beta-1,4 glc); D-Galacturonate; Ethanesulfonate; Ethanesulfonate; Ethanol; H2; Enterochelin; Fe-enterobactin; D-Fructose; Fumarate; Sn-Glycero-3-phosphocholine; Sn-Glycero-3-phosphoethanolamine; D-Galactose; D-Galactonate; Galactomannan(n=4 repeat units mannose, alpha-1,4 man); Galactomannan(n=6 repeat units mannose, alpha-1,4 man); Galactitol; D-Glucosamine; Reduced glutathione; D-Gluconate; Glucomannan (n=4 repeat units, glc beta-1,4 man); Glucomannan (n=600 repeat units, glc beta-1,4 man); Glucomannan (n=6 repeat units, glc beta-1,4 man); D Gluconate; D-Glucarate; D-Glucuronate; Beta-1,3/1,4-glucan (Barley, n=1500, Glc beta1->3,4 Glc); Beta-1,3/1,4-glucan (Barley, n=6, Glc beta1->3,4 Glc); Beta-1,3/1,4-glucan (Barley, n=4, Glc beta1->3,4 Glc); Glycerol 3-phosphate; D-Glyceraldehyde; Glycine betaine; Glycolate; Glycerol; GMP; Guanosine; Guanine; Hydrogen sulfide; 3-hydroxycinnamic acid; Protoheme; Hexanesulfonate; L-Histidine; 4-Hydroxyphenylacetate; 3-(3-hydroxy-phenyl)propionate; Hydroquinone; Hypoxanthine; Taurine; Isocitrate; L-Idonate; L-Isoleucine; IMP; Myo-Inositol; Isethionic acid; Isethionate; Alpha L Arabinan.
Boundary reactions, extracellular space, leaves the system: Lactose; L-Cysteate; L-Lactate; Laminaribiose; Laminarin (n=30 repeat units, beta -1,3 glc); D-Malate; Maltoheptaose; Maltohexaose; Maltopentaose; Maltotetraose; D-Mannose; Mannobiose (beta-1,4); Mannotriose (beta-1,4); Mannotetraose; Two linked disacharide pentapeptide murein units (uncrosslinked, middle of chain); Two disacharide linked murein units, pentapeptide crosslinked tetrapeptide (A2pm->D-ala) (middle of chain); Two disacharide linked murein units, pentapeptide corsslinked tripeptide (A2pm->A2pm) (middle of chain); Three linked disacharide pentapeptide murein units (uncrosslinked, middle of chain); Three disacharide linked murein units (pentapeptide crosslinked tetrapeptide (A2pm->D-ala) tetrapeptide corsslinked tetrapeptide (A2pm->D-ala)) (middle of chain); Two disacharide linked murein units, tetrapeptide corsslinked tetrapeptide (A2pm->D-ala) (middle of chain); Three disacharide linked murein units (tetrapeptide crosslinked tetrapeptide (A2pm->D-ala) & tetrapeptide corsslinked tetrapeptide (A2pm->D-ala)) (middle of chain); Two linked disacharide pentapeptide and tetrapeptide murein units (uncrosslinked, middle of chain); Two linked disacharide tetrapeptide murein units (uncrosslinked, middle of chain); Two linked disacharide tetrapeptide and tripeptide murein units (uncrosslinked, middle of chain); Two linked disacharide pentapeptide and tripeptide murein units (uncrosslinked, middle of chain); Melibiose; L-Methionine; L Methionine S oxide; L methionine R oxide; Undecaprenyl-diphospho-N-acetylmuramoyl-(N-acetylglucosamine)-L-ala-D-glu-meso-2,6-diaminopimeloyl-D-ala-D-ala; Undecaprenyl diphosphate; Methanesulfonate; M-Xylene; NMN; Nitrite; UMP; N Ribosylnicotinamide C11H15N2O5; Nitrate; Nitric oxide; Oxaloacetate; Undecaprenyl diphosphate galactose-rhamnose-mannose-abequose-acetyl; Octanoate (n-C8:0); Orotate; Phenylacetic acid; Phthiocerol dimycocerosate A (Mtb); (R)-Pantothenate; Propionate (n-C3:0); Phenylpropanoate; L-Prolinylglycine; Putrescine; P-methyltoluene; Pyruvate; Urate; L-Valine; Raffinose; Spermidine; Urea; D-Ribose; L-Rhamnose; Salmochelin-S4-Fe-III; Salmochelin-S4; Salicin; D-Sorbitol; Shikimate; Sulfite; Sulfur; Sucrose; Sulfoacetate; Sulfoacetate; D-tartrate; Thiamin; Thymidine; Toluene; Trehalose; Thiosulfate; Uracil; Vanillin; Xanthine; Xanthosine 5'-phosphate; Xanthosine; Xylan (12 backbone units, 3 glcur side chain); Xylan (4 backbone units, 1 glcur side chain); Xylan (8 backbone units, 2 glcur side chain); Xylotriose; D-Xylose; Xylobiose; Glycogen; L-Fucose; D-Mannitol; Alpha Methyl D glucoside; Palatinose; D-Tagatose.
Boundary reactions, extracellular space, both ways: H2O; H+; Chloride; Phosphate; Ammonium; Fe3+; Potassium; Calcium; Magnesium; Mn2+; Co2+; Zinc; CO2; Cu2+; O2; Fe2+; Molybdate; Sulfate.
Boundary reactions, cytosol, leaves the system: 2-Octaprenyl-6-hydroxyphenol; 4-Hydroxy-benzyl alcohol; 5'-deoxyribose; Bis-molybdopterin guanine dinucleotide; Lipoate (protein bound); Siroheme.